Glycerolipid metabolism in Aeromonas veronii (metagenomic species pangenome msp_0368c)
Subsystem of Gut microbiome atlas model msp_0368c, a genome-scale metabolic model of Aeromonas veronii (metagenomic species pangenome msp_0368c). It holds 12 reactions.
The model file names no subsystems; reactions are grouped by the subsystem or pathway that their identifiers have in BiGG, VMH, KEGG or MetaCyc, so a group may be only a fragment of its pathway.

- NADH + H+ + Glycerone => NAD + Glycerol in the cytosol. Glycerol:NAD+ oxidoreductase (EC 1.1.1.6), no gene assigned.
- ATP + Glycerol => ADP + Glycerol-3-phosphate in the cytosol. ATP:glycerol 3-phosphotransferase (EC 2.7.1.30), no gene assigned.
- Glycerol-3-phosphate + Acyl-CoA => CoA + 1-Acyl-sn-glycerol 3-phosphate in the cytosol. acyl-CoA:sn-glycerol-3-phosphate 1-O-acyltransferase (EC 2.3.1.15), no gene assigned.
- 1-Acyl-sn-glycerol 3-phosphate + Acyl-CoA => CoA + 1,2-diacyl-sn-glycerol 3-phosphate in the cytosol. 1-acylglycerol-3-phosphate O-acyltransferase (EC 2.3.1.51), no gene assigned.
- NADH + H+ + D-Glyceraldehyde => NAD + Glycerol in the cytosol. Glycerol:NAD+ oxidoreductase (EC 1.1.1.1, 1.1.1.2, 1.1.1.21, 1.1.1.72), no gene assigned.
- NADPH + H+ + D-Glyceraldehyde => NADP + Glycerol in the cytosol. Glycerol:NADP+ oxidoreductase (EC 1.1.1.1, 1.1.1.2, 1.1.1.21, 1.1.1.72), no gene assigned.
- Phosphatidylglycerol + Diglucosyl-diacylglycerol <=> 1,2-Diacyl-sn-glycerol + Glycerophosphoglycoglycerolipid in the cytosol. Phosphatidylglycerol:membrane-derived-oligosaccharide-D-glucose (EC 2.7.8.20), no gene assigned.
- ATP + 1,2-Diacyl-sn-glycerol => ADP + 1,2-diacyl-sn-glycerol 3-phosphate in the cytosol. ATP:1,2-diacylglycerol 3-phosphotransferase (EC 2.7.1.107), no gene assigned.
- 1,2-Diacyl-sn-glycerol + Acyl-CoA => CoA + Triglyceride in the cytosol. rxn06145 (EC 2.3.1.20), no gene assigned.
- H2O + 1,2-Diacyl-sn-glycerol => Carboxylic acid + H+ + Glyceride in the cytosol. 1,2-Diacyl-sn-glycerol acylhydrolase (EC 3.1.1.3, 3.1.1.79), no gene assigned.
- UDP-glucose + 1,2-Diacyl-sn-glycerol <=> UDP + Glcbeta1->3acyl2Gro in the cytosol. UDPglucose:1,2-diacylglycerol 3-D-glucosyltransferase (EC 2.4.1.157), no gene assigned.
- UDP-6-sulfoquinovose + 1,2-Diacyl-sn-glycerol <=> UDP + SQDG in the cytosol. UDP-sulfoquinovose:diacylglycerol alpha-D-sulfoquinovosyltransferase (EC 2.4.1.-), no gene assigned.